Lactobacillus plantarum strain Nizo2256 (Tjmoutinho/Lactobacillus): Phenylalanine metabolism
Organism: Lactiplantibacillus plantarum
3 reactions and 4 genes.
The model file names no subsystems; reactions are grouped by the subsystem or pathway that their identifiers have in BiGG, VMH, KEGG or MetaCyc, so a group may be only a fragment of its pathway.

1. 2-phenylacetamide amidohydrolase (rxn01843_c), EC 3.5.1.4
   H2O + H+ + 2-Phenylacetamide <=> NH3 + PACT  (cytosol)
   Genes: 1590_._227_._peg_._2277

2. acetaldehyde:NAD+ oxidoreductase (CoA-acetylating) (rxn00171_c), EC 1.2.1.10
   NAD + CoA + Acetaldehyde <=> NADH + Acetyl-CoA + H+  (cytosol)
   Genes: 1590_._227_._peg_._1444 or 1590_._227_._peg_._2724

3. L-Phenylalanine:2-oxoglutarate aminotransferase (rxn00493_c), EC 2.6.1.1, 2.6.1.5, 2.6.1.57
   2-Oxoglutarate + L-Phenylalanine <=> L-Glutamate + Phenylpyruvate  (cytosol)
   Genes: 1590_._227_._peg_._677